A KEGG organism pathway
Organism: Streptomyces sp. 71268 (Prokaryotes > Bacteria > Actinomycetota > Streptomyces)
Derived from the reference map by orthology, which does not show that the pathway is active here.
Only part of this genome's gene assignments is listed here.

Reaction sequence 1:
1. beta-D-Glucose 6-phosphate => D-Glucono-1,5-lactone 6-phosphate. beta-D-Glucose 6-phosphate + NADP+ <=> D-Glucono-1,5-lactone 6-phosphate + NADPH + H+ (R02736, EC 1.1.1.363, 1.1.1.49). Catalysed by glucose-6-phosphate 1-dehydrogenase: zwf (OYE22_27060). Alternatively: beta-D-Glucose 6-phosphate + NAD+ <=> D-Glucono-1,5-lactone 6-phosphate + NADH + H+ (R10907, EC 1.1.1.363). Catalysed by glucose-6-phosphate 1-dehydrogenase: zwf.
2. D-Glucono-1,5-lactone 6-phosphate => 6-Phospho-D-gluconate. D-Glucono-1,5-lactone 6-phosphate + H2O <=> 6-Phospho-D-gluconate (R02035, EC 3.1.1.31). Catalysed by 6-phosphogluconolactonase: pgl (OYE22_27050).
3. 6-Phospho-D-gluconate => D-Ribulose 5-phosphate. 6-Phospho-D-gluconate + NADP+ <=> D-Ribulose 5-phosphate + CO2 + NADPH + H+ (R01528, EC 1.1.1.44). Catalysed by 6-phosphogluconate dehydrogenase: gnd (OYE22_16010). Alternatively: 6-Phospho-D-gluconate + NAD+ <=> D-Ribulose 5-phosphate + CO2 + NADH + H+ (R10221, EC 1.1.1.343). Catalysed by 6-phosphogluconate dehydrogenase: gnd.

Reaction sequence 2 (genes listed for only part of it):
1. D-Fructose 6-phosphate + D-Glyceraldehyde 3-phosphate <=> D-Erythrose 4-phosphate + D-Xylulose 5-phosphate (R01067, EC 2.2.1.1). Catalysed by transketolase: tkt (OYE22_27070).
2. D-Erythrose 4-phosphate + D-Fructose 6-phosphate <=> Sedoheptulose 7-phosphate + D-Glyceraldehyde 3-phosphate. Reaction R08575.
3. Sedoheptulose 7-phosphate + D-Glyceraldehyde 3-phosphate <=> D-Ribose 5-phosphate + D-Xylulose 5-phosphate (R01641, EC 2.2.1.1). Catalysed by transketolase: tkt.
4. D-Xylulose 5-phosphate <=> D-Ribulose 5-phosphate. D-Ribulose 5-phosphate <=> D-Xylulose 5-phosphate (R01529, EC 5.1.3.1). Catalysed by ribulose-phosphate 3-epimerase: rpe (OYE22_03705).
5. D-Ribulose 5-phosphate <=> D-Ribose 5-phosphate. Reaction R01056.

Reaction sequence 3 (genes listed for only part of it):
1. beta-D-Glucose 6-phosphate => D-Glucono-1,5-lactone 6-phosphate. Reaction R02736 (zwf), as in step 1 of reaction sequence 1. Alternatively: Reaction R10907 (zwf), as in step 1 of reaction sequence 1.
2. D-Glucono-1,5-lactone 6-phosphate => 6-Phospho-D-gluconate. Reaction R02035 (pgl), as in step 2 of reaction sequence 1.
3. 6-Phospho-D-gluconate => D-Ribulose 5-phosphate. Reaction R01528 (gnd), as in step 3 of reaction sequence 1. Alternatively: Reaction R10221 (gnd), as in step 3 of reaction sequence 1.
4. D-Ribulose 5-phosphate <=> D-Xylulose 5-phosphate. Reaction R01529 (rpe), as in step 4 of reaction sequence 2.
5. From the product of step 3: D-Ribulose 5-phosphate <=> D-Ribose 5-phosphate. Reaction R01056.
6. D-Ribose 5-phosphate + D-Xylulose 5-phosphate <=> Sedoheptulose 7-phosphate + D-Glyceraldehyde 3-phosphate. Reaction R01641 (tkt), as in step 3 of reaction sequence 2.
7. Sedoheptulose 7-phosphate + D-Glyceraldehyde 3-phosphate <=> D-Erythrose 4-phosphate + D-Fructose 6-phosphate. Reaction R08575.
8. D-Erythrose 4-phosphate + D-Xylulose 5-phosphate <=> D-Fructose 6-phosphate + D-Glyceraldehyde 3-phosphate. Reaction R01067 (tkt), as in step 1 of reaction sequence 2.
9. D-Fructose 6-phosphate <=> alpha-D-Glucose 6-phosphate. alpha-D-Glucose 6-phosphate <=> D-Fructose 6-phosphate (R13199, EC 5.3.1.9). Catalysed by glucose-6-phosphate isomerase: pgi (OYE22_27045).
10. alpha-D-Glucose 6-phosphate <=> beta-D-Glucose 6-phosphate (R02739, EC 5.3.1.9). Catalysed by glucose-6-phosphate isomerase: pgi.

Reaction sequence 4 (genes listed for only part of it):
1. D-Ribulose 5-phosphate + Formaldehyde <=> D-arabino-Hex-3-ulose 6-phosphate. Reaction R05338.
2. D-arabino-Hex-3-ulose 6-phosphate <=> D-Fructose 6-phosphate. Reaction R05339.
3. D-Fructose 6-phosphate => D-Fructose 1,6-bisphosphate. ATP + D-Fructose 6-phosphate <=> ADP + D-Fructose 1,6-bisphosphate (R00756, EC 2.7.1.11). Catalysed by ATP-dependent phosphofructokinase / diphosphate-dependent phosphofructokinase: OYE22_01275, OYE22_08665, OYE22_26215.
4. D-Fructose 1,6-bisphosphate <=> D-Glyceraldehyde 3-phosphate. D-Fructose 1,6-bisphosphate <=> Glycerone phosphate + D-Glyceraldehyde 3-phosphate (R01068, EC 4.1.2.13). Catalysed by fructose-bisphosphate aldolase, class II: fbaA (OYE22_14605), OYE22_19475.

Further reactions:
2-Dehydro-3-deoxy-6-phospho-D-gluconate <=> D-Glyceraldehyde 3-phosphate + Pyruvate (R05605, EC 4.1.2.14). Catalysed by 2-dehydro-3-deoxyphosphogluconate aldolase / (4S)-4-hydroxy-2-oxoglutarate aldolase: eda (OYE22_05570), eda (OYE22_25295).
D-Xylulose 5-phosphate => D-Glyceraldehyde 3-phosphate. D-Xylulose 5-phosphate + Orthophosphate <=> Acetyl phosphate + D-Glyceraldehyde 3-phosphate + H2O (R01621, EC 4.1.2.9). Catalysed by xylulose-5-phosphate/fructose-6-phosphate phosphoketolase: OYE22_32235.
D-Fructose 6-phosphate <=> D-Fructose 1,6-bisphosphate. Diphosphate + D-Fructose 6-phosphate <=> Orthophosphate + D-Fructose 1,6-bisphosphate (R00764, EC 2.7.1.90). Catalysed by ATP-dependent phosphofructokinase / diphosphate-dependent phosphofructokinase: OYE22_01275, OYE22_08665, OYE22_26215.
D-Fructose 1,6-bisphosphate => D-Fructose 6-phosphate. D-Fructose 1,6-bisphosphate + H2O <=> D-Fructose 6-phosphate + Orthophosphate (R00762, EC 3.1.3.11). Catalysed by fructose-1,6-bisphosphatase II: glpX (OYE22_11020).
alpha-D-Glucose 6-phosphate <=> beta-D-Fructose 6-phosphate (R02740, EC 5.3.1.9). Catalysed by glucose-6-phosphate isomerase: pgi.
D-Gluconic acid => 6-Phospho-D-gluconate. ATP + D-Gluconic acid <=> ADP + 6-Phospho-D-gluconate (R01737, EC 2.7.1.12). Catalysed by gluconokinase: OYE22_20660.
2-Deoxy-D-ribose 5-phosphate <=> D-Glyceraldehyde 3-phosphate. 2-Deoxy-D-ribose 5-phosphate <=> D-Glyceraldehyde 3-phosphate + Acetaldehyde (R01066, EC 4.1.2.4). Catalysed by deoxyribose-phosphate aldolase: deoC (OYE22_20850).

This pathway is Pentose phosphate pathway - Streptomyces sp. 71268.
KEGG pathway strz00030
Class: Metabolism > Carbohydrate metabolism

Modules complete in this genome:
Pentose phosphate pathway, oxidative phase, glucose-6P => ribulose-5P (M00006)
Pentose phosphate pathway, non-oxidative phase, fructose-6P => ribose-5P (M00007)
